One subsystem of SRR9222462.asm1 (Gibbons-Lab/2021_microbiome_course_data), a genome-scale metabolic model of an organism or community that the file does not name: 94 reactions and 18 genes.
The model file names no subsystems; reactions are grouped by the subsystem or pathway that their identifiers have in BiGG, VMH, KEGG or MetaCyc, so a group may be only a fragment of its pathway.

1. 2-acyl-glycerophospho-ethanolamine acyltransferase (n-C12:0)
   2-Acyl-sn-glycero-3-phosphoethanolamine (n-C12:0) + ATP + Dodecanoate (n-C12:0) => AMP + Phosphatidylethanolamine (didodecanoyl, n-C12:0) + Diphosphate  (cytosol)
   Genes: k141_22_21 or k141_74_49

2. 2-acyl-glycerophospho-ethanolamine acyltransferase (n-C14:0)
   2-Acyl-sn-glycero-3-phosphoethanolamine (n-C14:0) + ATP + Tetradecanoate (n-C14:0) => AMP + Phosphatidylethanolamine (ditetradecanoyl, n-C14:0) + Diphosphate  (cytosol)
   Genes: k141_22_21 or k141_74_49

3. 2-acyl-glycerophospho-ethanolamine acyltransferase (n-C16:0), EC 2.3.1.40
   2-Acyl-sn-glycero-3-phosphoethanolamine (n-C16:0) + ATP + Hexadecanoate (n-C16:0) => AMP + Phosphatidylethanolamine (dihexadecanoyl, n-C16:0) + Diphosphate  (cytosol)
   Genes: k141_22_21 or k141_74_49

4. 2-acyl-glycerophospho-ethanolamine acyltransferase (n-C18:0), EC 2.3.1.40
   2-Acyl-sn-glycero-3-phosphoethanolamine (n-C18:0) + ATP + Octadecanoate (n-C18:0) => AMP + Phosphatidylethanolamine (dioctadecanoyl, n-C18:0) + Diphosphate  (cytosol)
   Genes: k141_22_21 or k141_74_49

5. 2-acyl-glycerophospho-ethanolamine acyltransferase (n-C18:1)
   2-Acyl-sn-glycero-3-phosphoethanolamine (n-C18:1) + ATP + Octadecenoate (n-C18:1) => AMP + Phosphatidylethanolamine (dioctadec-11-enoyl, n-C18:1) + Diphosphate  (cytosol)
   Genes: k141_22_21 or k141_74_49

6. 2-acyl-glycerophospho-glycerol acyltransferase (n-C12:0)
   2-Acyl-sn-glycero-3-phosphoglycerol (n-C12:0) + ATP + Dodecanoate (n-C12:0) => AMP + Phosphatidylglycerol (didodecanoyl, n-C12:0) + Diphosphate  (cytosol)
   Genes: k141_22_21 or k141_74_49

7. 2-acyl-glycerophospho-glycerol acyltransferase (n-C14:0)
   2-Acyl-sn-glycero-3-phosphoglycerol (n-C14:0) + ATP + Tetradecanoate (n-C14:0) => AMP + Phosphatidylglycerol (ditetradecanoyl, n-C14:0) + Diphosphate  (cytosol)
   Genes: k141_22_21 or k141_74_49

8. 2-acyl-glycerophospho-glycerol acyltransferase (n-C16:0)
   2-Acyl-sn-glycero-3-phosphoglycerol (n-C16:0) + ATP + Hexadecanoate (n-C16:0) => AMP + Phosphatidylglycerol (dihexadecanoyl, n-C16:0) + Diphosphate  (cytosol)
   Genes: k141_22_21 or k141_74_49

9. Cardiolipin synthase (n-C16:0)
   2 Phosphatidylglycerol (dihexadecanoyl, n-C16:0) <=> Cardiolipin (tetrahexadecanoyl, n-C16:0) + Glycerol  (cytosol)
   Genes: k141_103_86 or k141_150_35

10. CLS
   CDP-1,2-dihexadecanoylglycerol + Phosphatidylglycerol (dihexadecanoyl, n-C16:0) <=> Cardiolipin (tetrahexadecanoyl, n-C16:0) + CMP + H+  (cytosol)

11. 2-acyl-glycerophospho-glycerol acyltransferase (n-C18:0)
   2-Acyl-sn-glycero-3-phosphoglycerol (n-C18:0) + ATP + Octadecanoate (n-C18:0) => AMP + Phosphatidylglycerol (dioctadecanoyl, n-C18:0) + Diphosphate  (cytosol)
   Genes: k141_22_21 or k141_74_49

12. 2-acyl-glycerophospho-glycerol acyltransferase (n-C18:1)
   2-Acyl-sn-glycero-3-phosphoglycerol (n-C18:1) + ATP + Octadecenoate (n-C18:1) => AMP + Phosphatidylglycerol (dioctadec-11-enoyl, n-C18:1) + Diphosphate  (cytosol)
   Genes: k141_22_21 or k141_74_49

13. Acyl-(acyl carrier protein):phosphate acyltransferase (C12:0)
   Dodecanoyl-ACP (n-C12:0ACP) + H+ + Phosphate => Acyl carrier protein + Dodecanoly-phosphate (n-C12:0)  (cytosol)
   Genes: k141_38_45 or (k141_38_45 and k141_50_47)

14. Acyl-phosphate:glycerol-3-phosphate acyltransferase (C12:0)
   Dodecanoly-phosphate (n-C12:0) + Glycerol 3-phosphate => 1-dodecanoyl-sn-glycerol 3-phosphate + H+ + Phosphate  (cytosol)
   Genes: k141_60_26

15. 1-tetradecanoyl-sn-glycerol 3-phosphate O-acyltransferase (n-C12:0), EC 2.3.1.51
   1-dodecanoyl-sn-glycerol 3-phosphate + Dodecanoyl-ACP (n-C12:0ACP) => Acyl carrier protein + 1,2-didodecanoyl-sn-glycerol 3-phosphate  (cytosol)
   Genes: k141_64_56 or k141_79_61

16. CDP-diacylglycerol synthetase (n-C12:0), EC 2.7.7.41
   CTP + H+ + 1,2-didodecanoyl-sn-glycerol 3-phosphate => CDP-1,2-didodecanoylglycerol + Diphosphate  (cytosol)
   Genes: k141_29_35 or k141_66_30

17. Phosphatidylglycerol synthase (n-C12:0), EC 2.7.8.5
   CDP-1,2-didodecanoylglycerol + Glycerol 3-phosphate => CMP + H+ + Phosphatidylglycerophosphate (didodecanoyl, n-C12:0)  (cytosol)
   Genes: k141_142_1

18. Acyl-(acyl carrier protein):phosphate acyltransferase (C14:1)
   H+ + Phosphate + Cis-tetradec-7-enoyl-[acyl-carrier protein] (n-C14:1) => Acyl carrier protein + Tetradecanoyl-phosphate (n-C14:1)  (cytosol)
   Genes: k141_38_45 or (k141_38_45 and k141_50_47)

19. Acyl-phosphate:glycerol-3-phosphate acyltransferase (C14:1)
   Glycerol 3-phosphate + Tetradecanoyl-phosphate (n-C14:1) => 1-tetradec-7-enoyl-sn-glycerol 3-phosphate + H+ + Phosphate  (cytosol)
   Genes: k141_60_26

20. 1-tetradec-7-enoyl-sn-glycerol 3-phosphate O-acyltransferase (n-C14:1), EC 2.3.1.51
   1-tetradec-7-enoyl-sn-glycerol 3-phosphate + Cis-tetradec-7-enoyl-[acyl-carrier protein] (n-C14:1) => Acyl carrier protein + 1,2-ditetradec-7-enoyl-sn-glycerol 3-phosphate  (cytosol)
   Genes: k141_79_61

21. CDP-diacylglycerol synthetase (n-C14:1), EC 2.7.7.41
   CTP + H+ + 1,2-ditetradec-7-enoyl-sn-glycerol 3-phosphate => CDP-1,2-ditetradec-7-enoylglycerol + Diphosphate  (cytosol)
   Genes: k141_29_35

22. Phosphatidylglycerol synthase (n-C14:1)
   CDP-1,2-ditetradec-7-enoylglycerol + Glycerol 3-phosphate => CMP + H+ + Phosphatidylglycerophosphate (ditetradec-7-enoyl, n-C14:1)  (cytosol)
   Genes: k141_142_1

23. Acyl-(acyl carrier protein):phosphate acyltransferase (C16:1)
   H+ + Cis-hexadec-9-enoyl-[acyl-carrier protein] (n-C16:1) + Phosphate => Acyl carrier protein + Hexadecanoyl-phosphate (n-C16:1)  (cytosol)
   Genes: k141_38_45 or (k141_38_45 and k141_50_47)

24. Acyl-phosphate:glycerol-3-phosphate acyltransferase (C16:1)
   Glycerol 3-phosphate + Hexadecanoyl-phosphate (n-C16:1) => 1-hexadec-9-enoyl-sn-glycerol 3-phosphate + H+ + Phosphate  (cytosol)
   Genes: k141_60_26

25. 1-hexadec-7-enoyl-sn-glycerol 3-phosphate O-acyltransferase (n-C16:1), EC 2.3.1.51
   1-hexadec-9-enoyl-sn-glycerol 3-phosphate + Cis-hexadec-9-enoyl-[acyl-carrier protein] (n-C16:1) => Acyl carrier protein + 1,2-dihexadec-9-enoyl-sn-glycerol 3-phosphate  (cytosol)
   Genes: k141_64_56 or k141_79_61

26. CDP-diacylglycerol synthetase (n-C16:1), EC 2.7.7.41
   CTP + H+ + 1,2-dihexadec-9-enoyl-sn-glycerol 3-phosphate => CDP-1,2-dihexadec-9-enoylglycerol + Diphosphate  (cytosol)
   Genes: k141_29_35 or k141_66_30

27. Phosphatidylglycerol synthase (n-C16:1), EC 2.7.8.5
   CDP-1,2-dihexadec-9-enoylglycerol + Glycerol 3-phosphate => CMP + H+ + Phosphatidylglycerophosphate (dihexadec-9-enoyl, n-C16:1)  (cytosol)
   Genes: k141_142_1

28. Diacylglycerol kinase (n-C14:0)
   1,2-Diacyl-sn-glycerol (ditetradecanoyl, n-C14:0) + ATP => ADP + H+ + 1,2-ditetradecanoyl-sn-glycerol 3-phosphate  (cytosol)

29. CDP-diacylglycerol synthetase (n-C14:0), EC 2.7.7.41
   CTP + H+ + 1,2-ditetradecanoyl-sn-glycerol 3-phosphate => CDP-1,2-ditetradecanoylglycerol + Diphosphate  (cytosol)
   Genes: k141_29_35 or k141_66_30

30. Phosphatidylglycerol synthase (n-C14:0)
   CDP-1,2-ditetradecanoylglycerol + Glycerol 3-phosphate => CMP + H+ + Phosphatidylglycerophosphate (ditetradecanoyl, n-C14:0)  (cytosol)
   Genes: k141_142_1

31. Diacylglycerol kinase (n-C16:0), EC 2.7.1.107
   1,2-Diacyl-sn-glycerol (dihexadecanoyl, n-C16:0) + ATP => ADP + H+ + 1,2-dihexadecanoyl-sn-glycerol 3-phosphate  (cytosol)

32. CDP-diacylglycerol synthetase (n-C16:0), EC 2.7.7.41
   CTP + H+ + 1,2-dihexadecanoyl-sn-glycerol 3-phosphate => CDP-1,2-dihexadecanoylglycerol + Diphosphate  (cytosol)
   Genes: k141_29_35 or k141_66_30

33. Phosphatidylglycerol synthase (n-C16:0), EC 2.7.8.5
   CDP-1,2-dihexadecanoylglycerol + Glycerol 3-phosphate => CMP + H+ + Phosphatidylglycerophosphate (dihexadecanoyl, n-C16:0)  (cytosol)
   Genes: k141_142_1

34. Phosphatidylglycerol phosphate phosphatase (n-C16:0), EC 3.1.3.27
   H2O + Phosphatidylglycerophosphate (dihexadecanoyl, n-C16:0) => Phosphatidylglycerol (dihexadecanoyl, n-C16:0) + Phosphate  (cytosol)
   Genes: k141_77_4

35. Diacylglycerol kinase (n-C18:0)
   1,2-Diacyl-sn-glycerol (dioctadecanoyl, n-C18:0) + ATP => ADP + H+ + 1,2-dioctadecanoyl-sn-glycerol 3-phosphate  (cytosol)

36. CDP-diacylglycerol synthetase (n-C18:0), EC 2.7.7.41
   CTP + H+ + 1,2-dioctadecanoyl-sn-glycerol 3-phosphate => CDP-1,2-dioctadecanoylglycerol + Diphosphate  (cytosol)
   Genes: k141_29_35 or k141_66_30

37. Phosphatidylglycerol synthase (n-C18:0), EC 2.7.8.5
   CDP-1,2-dioctadecanoylglycerol + Glycerol 3-phosphate => CMP + H+ + Phosphatidylglycerophosphate (dioctadecanoyl, n-C18:0)  (cytosol)
   Genes: k141_142_1

38. Diacylglycerol kinase (n-C18:1)
   1,2-Diacyl-sn-glycerol (dioctadec-11-enoyl, n-C18:1) + ATP => ADP + H+ + 1,2-dioctadec-11-enoyl-sn-glycerol 3-phosphate  (cytosol)

39. CDP-diacylglycerol synthetase (n-C18:1), EC 2.7.7.41
   CTP + H+ + 1,2-dioctadec-11-enoyl-sn-glycerol 3-phosphate => CDP-1,2-dioctadec-11-enoylglycerol + Diphosphate  (cytosol)
   Genes: k141_29_35 or k141_66_30

40. Phosphatidylglycerol synthase (n-C18:1), EC 2.7.8.5
   CDP-1,2-dioctadec-11-enoylglycerol + Glycerol 3-phosphate => CMP + H+ + Phosphatidylglycerophosphate (dioctadec-11-enoyl, n-C18:1)  (cytosol)
   Genes: k141_142_1

41. Glycerol 3 phosphate dehydrogenase  NAD, EC 1.1.1.8, 1.1.1.94
   Dihydroxyacetone phosphate + H+ + Nicotinamide adenine dinucleotide - reduced <=> Glycerol 3-phosphate + Nicotinamide adenine dinucleotide  (cytosol)
   Genes: k141_49_39 or k141_60_63

42. Glycerol-3-phosphate acyltransferase (C12:0), EC 2.3.1.15
   Dodecanoyl-ACP (n-C12:0ACP) + Glycerol 3-phosphate => 1-dodecanoyl-sn-glycerol 3-phosphate + Acyl carrier protein  (cytosol)
   Genes: k141_38_45 or k141_50_47

43. Glycerol-3-phosphate acyltransferase (C14:1), EC 2.3.1.15
   Glycerol 3-phosphate + Cis-tetradec-7-enoyl-[acyl-carrier protein] (n-C14:1) => 1-tetradec-7-enoyl-sn-glycerol 3-phosphate + Acyl carrier protein  (cytosol)
   Genes: k141_50_47

44. Glycerol-3-phosphate acyltransferase (C16:1), EC 2.3.1.15
   Glycerol 3-phosphate + Cis-hexadec-9-enoyl-[acyl-carrier protein] (n-C16:1) => 1-hexadec-9-enoyl-sn-glycerol 3-phosphate + Acyl carrier protein  (cytosol)
   Genes: k141_38_45 or k141_50_47

45. Glycerophosphodiester phosphodiesterase (Glycerophosphocholine), EC 3.1.4.2, 3.1.4.46
   Sn-Glycero-3-phosphocholine + H2O => Choline + Glycerol 3-phosphate + H+  (cytosol)
   Genes: k141_50_37

46. Glycerophosphodiester phosphodiesterase (Glycerophosphoethanolamine), EC 3.1.4.2, 3.1.4.46
   Sn-Glycero-3-phosphoethanolamine + H2O => Ethanolamine + Glycerol 3-phosphate + H+  (cytosol)
   Genes: k141_50_37

47. Glycerophosphodiester phosphodiesterase (Glycerophosphoserine), EC 3.1.4.46
   Glycerophosphoserine + H2O => Glycerol 3-phosphate + H+ + L-Serine  (cytosol)
   Genes: k141_50_37

48. Glycerophosphodiester phosphodiesterase (Glycerophosphoinositol), EC 3.1.4.44
   Sn-Glycero-3-phospho-1-inositol + H2O => Glycerol 3-phosphate + H+ + Myo-Inositol  (cytosol)
   Genes: k141_50_37

49. Lysophospholipase L2 (2-acylglycerophosphotidate, n-C14:1), EC 3.1.1.5
   2-tetradec-7-enoyl-sn-glycerol 3-phosphate + H2O => Glycerol 3-phosphate + 2 H+ + Tetradecenoate (n-C14:1)  (cytosol)

50. 2-acyl-glycerophospho-ethanolamine acyltransferase (n-C14:1)
   2-Acyl-sn-glycero-3-phosphoethanolamine (n-C14:1) + ATP + Tetradecenoate (n-C14:1) => AMP + Phosphatidylethanolamine (ditetradec-7-enoyl, n-C14:1) + Diphosphate  (cytosol)
   Genes: k141_22_21 or k141_74_49

51. 2-acyl-glycerophospho-glycerol acyltransferase (n-C14:1)
   2-Acyl-sn-glycero-3-phosphoglycerol (n-C14:1) + ATP + Tetradecenoate (n-C14:1) => AMP + Phosphatidylglycerol (ditetradec-7-enoyl, n-C14:1) + Diphosphate  (cytosol)
   Genes: k141_22_21 or k141_74_49

52. Lysophospholipase L2 (2-acylglycerophosphotidate, n-C16:1)
   2-hexadec-9-enoyl-sn-glycerol 3-phosphate + H2O => Glycerol 3-phosphate + 2 H+ + Hexadecenoate (n-C16:1)  (cytosol)

53. 2-acyl-glycerophospho-ethanolamine acyltransferase (n-C16:1)
   2-Acyl-sn-glycero-3-phosphoethanolamine (n-C16:1) + ATP + Hexadecenoate (n-C16:1) => AMP + Phosphatidylethanolamine (dihexadec-9enoyl, n-C16:1) + Diphosphate  (cytosol)
   Genes: k141_22_21 or k141_74_49

54. 2-acyl-glycerophospho-glycerol acyltransferase (n-C16:1)
   2-Acyl-sn-glycero-3-phosphoglycerol (n-C16:1) + ATP + Hexadecenoate (n-C16:1) => AMP + Phosphatidylglycerol (dihexadec-9-enoyl, n-C16:1) + Diphosphate  (cytosol)
   Genes: k141_22_21 or k141_74_49

55. Lysophospholipase L2 (2-acylglycerophosphoglycerol, n-C14:1)
   2-Acyl-sn-glycero-3-phosphoglycerol (n-C14:1) + H2O => Glycerophosphoglycerol + H+ + Tetradecenoate (n-C14:1)  (cytosol)

56. Glycerophosphodiester phosphodiesterase (Glycerophosphoglycerol), EC 3.1.4.46
   Glycerophosphoglycerol + H2O => Glycerol 3-phosphate + Glycerol + H+  (cytosol)
   Genes: k141_50_37

57. Lysophospholipase L2 (2-acylglycerophosphoglycerol, n-C16:1)
   2-Acyl-sn-glycero-3-phosphoglycerol (n-C16:1) + H2O => Glycerophosphoglycerol + H+ + Hexadecenoate (n-C16:1)  (cytosol)

58. Phosphatidylglycerol phosphate phosphatase (periplasm, n-C14:0), EC 3.1.3.27
   H2O + Phosphatidylglycerophosphate (didodecanoyl, n-C12:0) => Phosphatidylglycerol (didodecanoyl, n-C12:0) + Phosphate  (periplasm)

59. Phospholipase A1 (phosphatidylglycerol, n-C12:0) (periplasm)
   H2O + Phosphatidylglycerol (didodecanoyl, n-C12:0) => 2-Acyl-sn-glycero-3-phosphoglycerol (n-C12:0) + Dodecanoate (n-C12:0) + H+  (periplasm)

60. Phospholipase A2 (phosphatidylglycerol, n-C12:0) (periplasm)
   H2O + Phosphatidylglycerol (didodecanoyl, n-C12:0) => 1-Acyl-sn-glycero-3-phosphoglycerol (n-C12:0) + Dodecanoate (n-C12:0) + H+  (periplasm)

61. Lysophospholipase L1 (2-acylglycerophosphoglycerol, n-C12:0) (periplasm)
   1-Acyl-sn-glycero-3-phosphoglycerol (n-C12:0) + H2O => Dodecanoate (n-C12:0) + Glycerophosphoglycerol + H+  (periplasm)

62. Phosphatidylglycerol phosphate phosphatase (periplasm, n-C14:0)
   H2O + Phosphatidylglycerophosphate (ditetradecanoyl, n-C14:0) => Phosphatidylglycerol (ditetradecanoyl, n-C14:0) + Phosphate  (periplasm)

63. Cardiolipin synthase (periplasmic, n-C14:0)
   2 Phosphatidylglycerol (ditetradecanoyl, n-C14:0) <=> Cardiolipin (tetratetradecanoyl, n-C14:0) + Glycerol  (periplasm)
   Genes: k141_103_86 or k141_150_34 or k141_150_35 or k141_52_2

64. Cardiolipin hydrolase (periplasm, n-C14:0)
   Cardiolipin (tetratetradecanoyl, n-C14:0) + H2O => H+ + 1,2-ditetradecanoyl-sn-glycerol 3-phosphate + Phosphatidylglycerol (ditetradecanoyl, n-C14:0)  (periplasm)

65. Phosphatidate phosphatase (periplasmic, n-C14:0)
   H2O + 1,2-ditetradecanoyl-sn-glycerol 3-phosphate => 1,2-Diacyl-sn-glycerol (ditetradecanoyl, n-C14:0) + Phosphate  (periplasm)

66. Phospholipase A1 (phosphatidylglycerol, n-C14:0) (periplasm)
   H2O + Phosphatidylglycerol (ditetradecanoyl, n-C14:0) => 2-Acyl-sn-glycero-3-phosphoglycerol (n-C14:0) + H+ + Tetradecanoate (n-C14:0)  (periplasm)

67. Cardiolipin synthase (periplasmic, n-C16:0)
   2 Phosphatidylglycerol (dihexadecanoyl, n-C16:0) <=> Cardiolipin (tetrahexadecanoyl, n-C16:0) + Glycerol  (periplasm)
   Genes: k141_103_86 or k141_150_34 or k141_150_35 or k141_52_2

68. Cardiolipin hydrolase (periplasm, n-C16:0)
   Cardiolipin (tetrahexadecanoyl, n-C16:0) + H2O => H+ + 1,2-dihexadecanoyl-sn-glycerol 3-phosphate + Phosphatidylglycerol (dihexadecanoyl, n-C16:0)  (periplasm)

69. Phosphatidate phosphatase (periplasmic, n-C16:0), EC 3.1.3.4
   H2O + 1,2-dihexadecanoyl-sn-glycerol 3-phosphate => 1,2-Diacyl-sn-glycerol (dihexadecanoyl, n-C16:0) + Phosphate  (periplasm)

70. Phospholipase A1 (phosphatidylglycerol, n-C16:0) (periplasm)
   H2O + Phosphatidylglycerol (dihexadecanoyl, n-C16:0) => 2-Acyl-sn-glycero-3-phosphoglycerol (n-C16:0) + H+ + Hexadecanoate (n-C16:0)  (periplasm)

71. Cardiolipin synthase (periplasmic, n-C18:0)
   2 Phosphatidylglycerol (dioctadecanoyl, n-C18:0) <=> Cardiolipin (tetraoctadecanoyl, n-C18:0) + Glycerol  (periplasm)
   Genes: k141_103_86 or k141_150_34 or k141_150_35 or k141_52_2

72. Cardiolipin hydrolase (periplasm, n-C18:0)
   Cardiolipin (tetraoctadecanoyl, n-C18:0) + H2O => H+ + 1,2-dioctadecanoyl-sn-glycerol 3-phosphate + Phosphatidylglycerol (dioctadecanoyl, n-C18:0)  (periplasm)

73. Phosphatidate phosphatase (periplasmic, n-C18:0)
   H2O + 1,2-dioctadecanoyl-sn-glycerol 3-phosphate => 1,2-Diacyl-sn-glycerol (dioctadecanoyl, n-C18:0) + Phosphate  (periplasm)

74. Phospholipase A1 (phosphatidylglycerol, n-C18:0) (periplasm)
   H2O + Phosphatidylglycerol (dioctadecanoyl, n-C18:0) => 2-Acyl-sn-glycero-3-phosphoglycerol (n-C18:0) + H+ + Octadecanoate (n-C18:0)  (periplasm)

75. Cardiolipin synthase (periplasmic, n-C18:1)
   2 Phosphatidylglycerol (dioctadec-11-enoyl, n-C18:1) <=> Cardiolipin (tetraoctadec-11-enoyl, n-C18:1) + Glycerol  (periplasm)
   Genes: k141_103_86 or k141_150_34 or k141_150_35 or k141_52_2

76. Cardiolipin hydrolase (periplasm, n-C18:1)
   Cardiolipin (tetraoctadec-11-enoyl, n-C18:1) + H2O => H+ + 1,2-dioctadec-11-enoyl-sn-glycerol 3-phosphate + Phosphatidylglycerol (dioctadec-11-enoyl, n-C18:1)  (periplasm)

77. Phosphatidate phosphatase (periplasmic, n-C18:1)
   H2O + 1,2-dioctadec-11-enoyl-sn-glycerol 3-phosphate => 1,2-Diacyl-sn-glycerol (dioctadec-11-enoyl, n-C18:1) + Phosphate  (periplasm)

78. Phospholipase A1 (phosphatidylglycerol, n-C18:1) (periplasm)
   H2O + Phosphatidylglycerol (dioctadec-11-enoyl, n-C18:1) => 2-Acyl-sn-glycero-3-phosphoglycerol (n-C18:1) + H+ + Octadecenoate (n-C18:1)  (periplasm)

79. Phosphatidylglycerol phosphate phosphatase (periplasm, n-C14:1)
   H2O + Phosphatidylglycerophosphate (ditetradec-7-enoyl, n-C14:1) => Phosphatidylglycerol (ditetradec-7-enoyl, n-C14:1) + Phosphate  (periplasm)

80. Phospholipase A1 (phosphatidylglycerol, n-C14:1) (periplasm)
   H2O + Phosphatidylglycerol (ditetradec-7-enoyl, n-C14:1) => 2-Acyl-sn-glycero-3-phosphoglycerol (n-C14:1) + H+ + Tetradecenoate (n-C14:1)  (periplasm)

81. Phosphatidylglycerol phosphate phosphatase (periplasm, n-C16:0), EC 3.1.3.27
   H2O + Phosphatidylglycerophosphate (dihexadecanoyl, n-C16:0) => Phosphatidylglycerol (dihexadecanoyl, n-C16:0) + Phosphate  (periplasm)

82. Phosphatidylglycerol phosphate phosphatase (periplasm, n-C16:1), EC 3.1.3.27
   H2O + Phosphatidylglycerophosphate (dihexadec-9-enoyl, n-C16:1) => Phosphatidylglycerol (dihexadec-9-enoyl, n-C16:1) + Phosphate  (periplasm)

83. Phospholipase A1 (phosphatidylglycerol, n-C16:1) (periplasm)
   H2O + Phosphatidylglycerol (dihexadec-9-enoyl, n-C16:1) => 2-Acyl-sn-glycero-3-phosphoglycerol (n-C16:1) + H+ + Hexadecenoate (n-C16:1)  (periplasm)

84. Phosphatidylglycerol phosphate phosphatase (periplasm, n-C18:0), EC 3.1.3.27
   H2O + Phosphatidylglycerophosphate (dioctadecanoyl, n-C18:0) => Phosphatidylglycerol (dioctadecanoyl, n-C18:0) + Phosphate  (periplasm)

85. Phosphatidylglycerol phosphate phosphatase (periplasm, n-C18:1), EC 3.1.3.27
   H2O + Phosphatidylglycerophosphate (dioctadec-11-enoyl, n-C18:1) => Phosphatidylglycerol (dioctadec-11-enoyl, n-C18:1) + Phosphate  (periplasm)

86. Phospholipase A1 (phosphatidate, n-C14:1) (periplasm), EC 3.1.1.32
   H2O + 1,2-ditetradec-7-enoyl-sn-glycerol 3-phosphate => 2-tetradec-7-enoyl-sn-glycerol 3-phosphate + Tetradecenoate (n-C14:1)  (periplasm)

87. Phospholipase A1 (phosphatidate, n-C16:1) (periplasm)
   H2O + 1,2-dihexadec-9-enoyl-sn-glycerol 3-phosphate => 2-hexadec-9-enoyl-sn-glycerol 3-phosphate + Hexadecenoate (n-C16:1)  (periplasm)

88. Phospholipase A1 (phosphatidylethanolamine, n-C12:0) (periplasm)
   H2O + Phosphatidylethanolamine (didodecanoyl, n-C12:0) => 2-Acyl-sn-glycero-3-phosphoethanolamine (n-C12:0) + Dodecanoate (n-C12:0) + H+  (periplasm)

89. Phospholipase A1 (phosphatidylethanolamine, n-C14:0) (periplasm)
   H2O + Phosphatidylethanolamine (ditetradecanoyl, n-C14:0) => 2-Acyl-sn-glycero-3-phosphoethanolamine (n-C14:0) + H+ + Tetradecanoate (n-C14:0)  (periplasm)

90. Phospholipase A1 (phosphatidylethanolamine, n-C14:1) (periplasm)
   H2O + Phosphatidylethanolamine (ditetradec-7-enoyl, n-C14:1) => 2-Acyl-sn-glycero-3-phosphoethanolamine (n-C14:1) + H+ + Tetradecenoate (n-C14:1)  (periplasm)

91. Phospholipase A1 (phosphatidylethanolamine, n-C16:1) (periplasm)
   H2O + Phosphatidylethanolamine (dihexadec-9enoyl, n-C16:1) => 2-Acyl-sn-glycero-3-phosphoethanolamine (n-C16:1) + H+ + Hexadecenoate (n-C16:1)  (periplasm)

92. Phospholipase A1  phosphatidylethanolamine  n C181   periplasm
   H2O + Phosphatidylethanolamine (dioctadec-11-enoyl, n-C18:1) => 2-Acyl-sn-glycero-3-phosphoethanolamine (n-C18:1) + H+ + Vaccenic acid  (periplasm)

93. Phospholipase A2 (phosphatidate, n-C12:0) (periplasm), EC 3.1.1.4
   H2O + 1,2-didodecanoyl-sn-glycerol 3-phosphate => 1-dodecanoyl-sn-glycerol 3-phosphate + Dodecanoate (n-C12:0) + H+  (periplasm)

94. Lysophospholipase L1 (2-acylglycerophosphotidate, n-C12:0) (periplasm), EC 3.1.1.5
   1-dodecanoyl-sn-glycerol 3-phosphate + H2O => Dodecanoate (n-C12:0) + Glycerol 3-phosphate + H+  (periplasm)

Subsystem: Glycerophospholipid metabolism